AAA041L13 (joshamilton/Hamilton_acI_2017): Starch and sucrose metabolism
Organism: an organism or community that the file does not name
4 reactions and 6 genes.
The model file names no subsystems; reactions are grouped by the subsystem or pathway that their identifiers have in BiGG, VMH, KEGG or MetaCyc, so a group may be only a fragment of its pathway.

- CELB => 2 D-Glucose in the cytosol. 1,4-beta-D-Glucan glucohydrolase (EC 3.2.1.21, 3.2.1.74), encoded by AAA041L13_CDS_2087.
- CELB => 2 beta-D-Glucose in the cytosol. beta-D-Glucoside glucohydrolase (EC 3.2.1.21), encoded by AAA041L13_CDS_2087.
- CTP + Glucose-1-phosphate <=> CDP-glucose in the cytosol. CTP:D-glucose-1-phosphate cytidylyltransferase (EC 2.7.7.33), encoded by AAA041L13_CDS_1977.
- Maltose => 2 D-Glucose in the cytosol. alpha-D-Glucoside glucohydrolase (EC 3.2.1.20), encoded by (AAA041L13_CDS_1522 or AAA041L13_CDS_1495) or (AAA041L13_CDS_2767 or AAA041L13_CDS_2768).